A KEGG organism pathway
Organism: Serratia sp. Tan611 (Prokaryotes > Bacteria > Enterobacteria > Serratia)
Projected from a reference pathway through KEGG orthologs, so not all of it need apply to this organism.
Only part of this genome's gene assignments is listed here.

[Reaction sequence 1]
(1) Chorismate <=> Isochorismate (R01717, EC 5.4.4.2). Catalysed by menaquinone-specific isochorismate synthase: menF (TAN611_3277).
(2) Isochorismate => 2-Succinyl-5-enolpyruvyl-6-hydroxy-3-cyclohexene-1-carboxylate. Isochorismate + 2-Oxoglutarate <=> 2-Succinyl-5-enolpyruvyl-6-hydroxy-3-cyclohexene-1-carboxylate + CO2 (R08165, EC 2.2.1.9). Catalysed by 2-succinyl-5-enolpyruvyl-6-hydroxy-3-cyclohexene-1-carboxylate synthase: menD (TAN611_3276).
(3) 2-Succinyl-5-enolpyruvyl-6-hydroxy-3-cyclohexene-1-carboxylate => (1R,6R)-6-Hydroxy-2-succinylcyclohexa-2,4-diene-1-carboxylate. 2-Succinyl-5-enolpyruvyl-6-hydroxy-3-cyclohexene-1-carboxylate <=> (1R,6R)-6-Hydroxy-2-succinylcyclohexa-2,4-diene-1-carboxylate + Pyruvate (R08166, EC 4.2.99.20). Catalysed by 2-succinyl-6-hydroxy-2,4-cyclohexadiene-1-carboxylate synthase: yfbB (TAN611_3275).
(4) (1R,6R)-6-Hydroxy-2-succinylcyclohexa-2,4-diene-1-carboxylate => 2-Succinylbenzoate. 2-Succinylbenzoate + H2O <=> (1R,6R)-6-Hydroxy-2-succinylcyclohexa-2,4-diene-1-carboxylate (R04031, EC 4.2.1.113). Catalysed by o-succinylbenzoate synthase: menC (TAN611_3273).
(5) 2-Succinylbenzoate => 2-Succinylbenzoyl-CoA. ATP + 2-Succinylbenzoate + CoA <=> AMP + Diphosphate + 2-Succinylbenzoyl-CoA (R04030, EC 6.2.1.26). Catalysed by o-succinylbenzoate---CoA ligase: menE (TAN611_3272).
(6) 2-Succinylbenzoyl-CoA <=> 1,4-Dihydroxy-2-naphthoyl-CoA. 2-Succinylbenzoyl-CoA <=> 1,4-Dihydroxy-2-naphthoyl-CoA + H2O (R07263, EC 4.1.3.36). Catalysed by naphthoate synthase: menB (TAN611_3274).
(7) 1,4-Dihydroxy-2-naphthoyl-CoA => 1,4-Dihydroxy-2-naphthoate. 1,4-Dihydroxy-2-naphthoyl-CoA + H2O <=> 1,4-Dihydroxy-2-naphthoate + CoA (R07262, EC 3.1.2.28). Catalysed by 1,4-dihydroxy-2-naphthoyl-CoA hydrolase: ydiI (TAN611_2187).
(8) 1,4-Dihydroxy-2-naphthoate + all-trans-Polyprenyl diphosphate => Demethylmenaquinol. all-trans-Polyprenyl diphosphate + 1,4-Dihydroxy-2-naphthoate <=> Demethylmenaquinol + Diphosphate + CO2 (R10757, EC 2.5.1.74). Catalysed by 1,4-dihydroxy-2-naphthoate polyprenyltransferase: menA (TAN611_4666).
(9) Demethylmenaquinol => Menaquinol. Demethylmenaquinol + S-Adenosyl-L-methionine <=> Menaquinol + S-Adenosyl-L-homocysteine (R09736, EC 2.1.1.163). Catalysed by demethylmenaquinone methyltransferase / 2-methoxy-6-polyprenyl-1,4-benzoquinol methylase: ubiE (TAN611_0217).

[Reaction sequence 2]
(1) Chorismate <=> 4-Hydroxybenzoate. 4-Hydroxybenzoate + Pyruvate <=> Chorismate (R01302, EC 4.1.3.40). Catalysed by chorismate lyase: ubiC (TAN611_4396).
(2) 4-Hydroxybenzoate + all-trans-Polyprenyl diphosphate => 4-Hydroxy-3-polyprenylbenzoate. all-trans-Polyprenyl diphosphate + 4-Hydroxybenzoate <=> 4-Hydroxy-3-polyprenylbenzoate + Diphosphate (R05000, EC 2.5.1.39). Catalysed by 4-hydroxybenzoate polyprenyltransferase: ubiA (TAN611_4395).
(3) 4-Hydroxy-3-polyprenylbenzoate => 2-Polyprenylphenol. 2-Polyprenylphenol + CO2 <=> 4-Hydroxy-3-polyprenylbenzoate (R04985, EC 4.1.1.98). Catalysed by 4-hydroxy-3-polyprenylbenzoate decarboxylase: ubiD (TAN611_0227); flavin prenyltransferase: ubiX (TAN611_3326).
(4) 2-Polyprenylphenol => 2-Polyprenyl-6-hydroxyphenol. 2-Polyprenylphenol + NADPH + H+ + Oxygen <=> 2-Polyprenyl-6-hydroxyphenol + NADP+ + H2O (R08768, EC 1.14.13.240). Catalysed by 2-polyprenylphenol 6-hydroxylase: visC (TAN611_3884).
(5) 2-Polyprenyl-6-hydroxyphenol => 2-Polyprenyl-6-methoxyphenol. 2-Polyprenyl-6-hydroxyphenol + S-Adenosyl-L-methionine <=> 2-Polyprenyl-6-methoxyphenol + S-Adenosyl-L-homocysteine (R08769, EC 2.1.1.222). Catalysed by 2-polyprenyl-6-hydroxyphenyl methylase / 3-demethylubiquinone-9 3-methyltransferase: ubiG (TAN611_3263).
(6) 2-Polyprenyl-6-methoxyphenol => 2-Methoxy-6-all-trans-polyprenyl-1,4-benzoquinol. 2-Polyprenyl-6-methoxyphenol + Oxygen <=> 2-Methoxy-6-all-trans-polyprenyl-1,4-benzoquinol + H2O (R12658, EC 1.14.13.-). Catalysed by 2-octaprenyl-6-methoxyphenol hydroxylase: ubiH (TAN611_3885).
(7) 2-Methoxy-6-all-trans-polyprenyl-1,4-benzoquinol => 5-Methoxy-2-methyl-3-(all-trans-polyprenyl)benzene-1,4-diol. S-Adenosyl-L-methionine + 2-Methoxy-6-all-trans-polyprenyl-1,4-benzoquinol <=> S-Adenosyl-L-homocysteine + 5-Methoxy-2-methyl-3-(all-trans-polyprenyl)benzene-1,4-diol (R09737, EC 2.1.1.201). Catalysed by demethylmenaquinone methyltransferase / 2-methoxy-6-polyprenyl-1,4-benzoquinol methylase: ubiE.
(8) 5-Methoxy-2-methyl-3-(all-trans-polyprenyl)benzene-1,4-diol => 3-Demethylubiquinol. 5-Methoxy-2-methyl-3-(all-trans-polyprenyl)benzene-1,4-diol + Reduced acceptor + Oxygen <=> 3-Demethylubiquinol + Acceptor + H2O (R12067, EC 1.14.99.60). Catalysed by 3-demethoxyubiquinol 3-hydroxylase: ubiF (TAN611_1206).
(9) 3-Demethylubiquinol => Ubiquinol. S-Adenosyl-L-methionine + 3-Demethylubiquinol <=> S-Adenosyl-L-homocysteine + Ubiquinol (R12657, EC 2.1.1.64). Catalysed by 2-polyprenyl-6-hydroxyphenyl methylase / 3-demethylubiquinone-9 3-methyltransferase: ubiG.

[Reaction sequence 3]
(1) Chorismate <=> 4-Hydroxybenzoate. Reaction R01302 (ubiC), as in step 1 of reaction sequence 2.
(2) 4-Hydroxybenzoate + all-trans-Polyprenyl diphosphate => 4-Hydroxy-3-polyprenylbenzoate. Reaction R05000 (ubiA), as in step 2 of reaction sequence 2.
(3) 4-Hydroxy-3-polyprenylbenzoate => 2-Polyprenylphenol. Reaction R04985 (ubiD, ubiX), as in step 3 of reaction sequence 2.
(4) 2-Polyprenylphenol => 2-Polyprenyl-6-hydroxyphenol. 2-Polyprenylphenol + Prephenate + Acceptor <=> 2-Polyprenyl-6-hydroxyphenol + Phenylpyruvate + CO2 + Reduced acceptor (R13439, EC 1.97.1.15). Catalysed by 2-(all-trans-polyprenyl)phenol 6-hydroxylase (prephenate) UbiU: yhbU (TAN611_0484); 2-(all-trans-polyprenyl)phenol 6-hydroxylase (prephenate) UbiV: yhbV (TAN611_0483).
(5) 2-Polyprenyl-6-hydroxyphenol => 2-Polyprenyl-6-methoxyphenol. Reaction R08769 (ubiG), as in step 5 of reaction sequence 2.
(6) 2-Polyprenyl-6-methoxyphenol => 2-Methoxy-6-all-trans-polyprenyl-1,4-benzoquinol. 2-Polyprenyl-6-methoxyphenol + Prephenate + Acceptor <=> 2-Methoxy-6-all-trans-polyprenyl-1,4-benzoquinol + Phenylpyruvate + CO2 + Reduced acceptor (R13440, EC 1.97.1.15). Catalysed by 2-(all-trans-polyprenyl)phenol 6-hydroxylase (prephenate) UbiU: yhbU; 2-(all-trans-polyprenyl)phenol 6-hydroxylase (prephenate) UbiV: yhbV.
(7) 2-Methoxy-6-all-trans-polyprenyl-1,4-benzoquinol => 5-Methoxy-2-methyl-3-(all-trans-polyprenyl)benzene-1,4-diol. Reaction R09737 (ubiE), as in step 7 of reaction sequence 2.
(8) 5-Methoxy-2-methyl-3-(all-trans-polyprenyl)benzene-1,4-diol => 3-Demethylubiquinol. 5-Methoxy-2-methyl-3-(all-trans-polyprenyl)benzene-1,4-diol + Prephenate + Acceptor <=> 3-Demethylubiquinol + Phenylpyruvate + CO2 + Reduced acceptor (R13441, EC 1.97.1.15). Catalysed by 2-(all-trans-polyprenyl)phenol 6-hydroxylase (prephenate) UbiU: yhbU; 2-(all-trans-polyprenyl)phenol 6-hydroxylase (prephenate) UbiV: yhbV.
(9) 3-Demethylubiquinol => Ubiquinol. Reaction R12657 (ubiG), as in step 9 of reaction sequence 2.

[Further reactions]
Links 2-Polyprenyl-3-methyl-6-methoxy-1,4-benzoquinone and 2-Polyprenyl-3-methyl-5-hydroxy-6-methoxy-1,4-benzoquinone. 2-Polyprenyl-3-methyl-6-methoxy-1,4-benzoquinone + Reduced acceptor + Oxygen <=> 2-Polyprenyl-3-methyl-5-hydroxy-6-methoxy-1,4-benzoquinone + Acceptor + H2O (R08775, EC 1.14.13.-). Catalysed by 3-demethoxyubiquinol 3-hydroxylase: ubiF.
2-Polyprenyl-6-methoxyphenol + Oxygen <=> 2-Polyprenyl-6-methoxy-1,4-benzoquinone + H2O (R08773, EC 1.14.13.-). Catalysed by 2-octaprenyl-6-methoxyphenol hydroxylase: ubiH.
2-Polyprenyl-6-methoxy-1,4-benzoquinone + S-Adenosyl-L-methionine <=> 2-Polyprenyl-3-methyl-6-methoxy-1,4-benzoquinone + S-Adenosyl-L-homocysteine (R08774). Catalysed by demethylmenaquinone methyltransferase / 2-methoxy-6-polyprenyl-1,4-benzoquinol methylase: ubiE.

[Other genes on the map]
yhbT (TAN611_0485): 2-(all-trans-polyprenyl)phenol 6-hydroxylase (prephenate) accessory factor UbiT [K24843]

The pathway described above: Ubiquinone and other terpenoid-quinone biosynthesis - Serratia sp. Tan611
KEGG pathway sert00130
Class: Metabolism > Metabolism of cofactors and vitamins

[Modules complete in this genome]
Menaquinone biosynthesis, chorismate (+ polyprenyl-PP) => menaquinol (M00116)
Ubiquinone biosynthesis, prokaryotes, chorismate (+ polyprenyl-PP) => ubiquinol (M00117)
Ubiquinone biosynthesis, O2-independent, prokaryotes, chorismate (+ polyprenyl-PP) => ubiquinol (M00989)
